AGORA2 Arcobacter butzleri 7h1h: Fatty acid oxidation
Organism: Arcobacter butzleri 7h1h
3 reactions and 6 genes.

1. Acetyl Coenzyme A Acp Transacylase, EC 2.3.1.38
   acyl carrier protein + Acetyl-CoA <-> Acetyl-ACP + Coenzyme A  (cytosol)
   Genes: A7H1H_RS01460 and A7H1H_RS09765

2. Malonyl Coenzyme A-Acp Transacylase, EC 2.3.1.85
   acyl carrier protein + Malonyl-CoA <-> Coenzyme A + Malonyl-[acyl-carrier protein]  (cytosol)
   Genes: WP_020848246.1 or A7H1H_RS07785

3. Palmitoyl-CoA:retinol O-acyltransferase
   O2 + Palmitoyl-CoA (n-C16:0CoA) + All-trans-Retinol -> Retinyl Palmitate + Coenzyme A + Water  (cytosol)
   Genes: A7H1H_RS02475 or WP_020847450.1

Genes: A7H1H_RS01460, A7H1H_RS09765, WP_020848246.1, A7H1H_RS07785, A7H1H_RS02475, WP_020847450.1